One subsystem of AGORA 1.03 Rothia aeria F0474, a genome-scale metabolic model of Rothia aeria F0474: 8 reactions and 11 genes.

- 2-Hydroxybutyrate + Nicotinamide adenine dinucleotide <=> 2-Oxobutanoate + proton + Nicotinamide adenine dinucleotide - reduced in the cytosol. 2-Hydroxybutyrate:NAD+ Oxidoreductase (EC 1.1.1.27), encoded by g.24422.CDS.68 or g.24422.CDS.1203.
- acetoacetate + ATP + Coenzyme A => Acetoacetyl-CoA + AMP + Diphosphate in the cytosol. Acetoacetyl Coenzyme A:Acetate Coa-Transferase (EC 6.2.1.16), encoded by (g.24422.CDS.744 or g.24422.CDS.1103 or g.24422.CDS.1519 or g.24422.CDS.320) and unknown gene.
- Coenzyme A + 3-oxopropanoate + Nicotinamide adenine dinucleotide phosphate <=> proton + Malonyl-CoA + Nicotinamide adenine dinucleotide phosphate - reduced in the cytosol. 3-Oxopropanoate:NADP+ oxidoreductase (decarboxylating, CoA-acetylating), encoded by g.24422.CDS.945.
- Malonyl-CoA + pyruvate <=> Acetyl-CoA + Oxaloacetate in the cytosol. Malonyl CoA pyruvate carboxytransferase, encoded by g.24422.CDS.76.
- (S)-methylmalonyl-CoA(5-) + pyruvate <=> Oxaloacetate + Propanoyl-CoA in the cytosol. S 2 Methyl 3 oxopropanoyl CoA pyruvate carboxyltransferase, encoded by g.24422.CDS.76.
- hydrogenphosphate + Propanoyl-CoA => Coenzyme A + Propanoyl phosphate in the cytosol. Phosphate acetyltransferase (EC 2.3.1.222, 2.3.1.8), encoded by g.24422.CDS.1856.
- ADP + Propanoyl phosphate <=> ATP + propionate in the cytosol. Propionate kinase (EC 2.7.2.15), encoded by g.24422.CDS.1985.
- ATP + Coenzyme A + propionate => ADP + hydrogenphosphate + Propanoyl-CoA in the cytosol. Acetate Coenzyme A Ligase (ADP-Forming) (EC 6.2.1.13), encoded by unknown gene and g.24422.CDS.1251.

Subsystem: Propanoate metabolism